Microbial metabolism in diverse environments - Arthrobacter caoxuetaonis (part 2 of 2)
KEGG pathway acao01120
Organism: Arthrobacter caoxuetaonis (Prokaryotes > Bacteria > Actinomycetota > Arthrobacter)
Genes are placed on KEGG's reference pathway by orthology. The organism may not use every step.

## Further reactions
- L-Serine <=> O-Acetyl-L-serine. L-Serine + Acetyl-CoA <=> O-Acetyl-L-serine + CoA (R00586, EC 2.3.1.30). Catalysed by serine O-acetyltransferase: cysE (NF551_10125).
- Hydrogen sulfide + O-Acetyl-L-serine <=> Acetate + L-Cysteine. O-Acetyl-L-serine + Hydrogen sulfide <=> L-Cysteine + Acetate (R00897, EC 2.5.1.47). Catalysed by cysteine synthase: cysK (NF551_10120).
- L-Serine <=> 5,10-Methylenetetrahydromethanopterin. L-Serine + 5,6,7,8-Tetrahydromethanopterin <=> 5,10-Methylenetetrahydromethanopterin + Glycine + H2O (R09099, EC 2.1.2.1). Catalysed by glycine hydroxymethyltransferase: NF551_04400, NF551_15775.
- 2-Phospho-D-glycerate <=> 3-Phospho-D-glycerate (R01518, EC 5.4.2.11). Catalysed by 2,3-bisphosphoglycerate-dependent phosphoglycerate mutase: NF551_02390.
- alpha-D-Glucose 6-phosphate <=> beta-D-Fructose 6-phosphate (R02740, EC 5.3.1.9). Catalysed by glucose-6-phosphate isomerase: NF551_08350.
- Maleylpyruvate <=> 3-Fumarylpyruvate (R03868, EC 5.2.1.4). Catalysed by maleylpyruvate isomerase: NF551_06310.
- Phenol <=> Catechol. Phenol + Oxygen + NADPH + H+ <=> Catechol + NADP+ + H2O (R00815, EC 1.14.13.7). Catalysed by phenol 2-monooxygenase (NADPH): NF551_03620, NF551_07805.
- 3,4-Dihydroxybenzoate <=> 3-Carboxy-cis,cis-muconate. 3,4-Dihydroxybenzoate + Oxygen <=> 3-Carboxy-cis,cis-muconate (R01631, EC 1.13.11.3). Catalysed by protocatechuate 3,4-dioxygenase, alpha subunit: pcaG (NF551_12860); protocatechuate 3,4-dioxygenase, beta subunit: pcaH (NF551_12865).
- 3,4-Dihydroxybenzoate <=> 4-Carboxy-2-hydroxymuconate semialdehyde. 3,4-Dihydroxybenzoate + Oxygen <=> 4-Carboxy-2-hydroxymuconate semialdehyde (R01632, EC 1.13.11.8). Catalysed by protocatechuate 4,5-dioxygenase, alpha chain: NF551_03855; protocatechuate 4,5-dioxygenase, beta chain: NF551_03860.
- 4-Hydroxybenzoate <=> 3,4-Dihydroxybenzoate. 4-Hydroxybenzoate + Oxygen + NADPH + H+ <=> 3,4-Dihydroxybenzoate + NADP+ + H2O (R01298, EC 1.14.13.2). Catalysed by p-hydroxybenzoate 3-monooxygenase: NF551_12870.
- 2,3-Dihydroxytoluene <=> 2-Hydroxy-6-keto-2,4-heptadienoate. 2,3-Dihydroxytoluene + Oxygen <=> 2-Hydroxy-6-keto-2,4-heptadienoate (R04089, EC 1.13.11.2). Catalysed by catechol 2,3-dioxygenase: NF551_01615; catechol 2,3-dioxygenase: NF551_10290.
- Formaldehyde <=> Formate. Formaldehyde + NAD+ + H2O <=> Formate + NADH + H+ (R00604, EC 1.2.1.46). Catalysed by glutathione-independent formaldehyde dehydrogenase: fdhA (NF551_13150).
- S-(Hydroxymethyl)glutathione <=> S-Formylglutathione. S-(Hydroxymethyl)glutathione + NAD+ <=> S-Formylglutathione + NADH + H+ (R06983, EC 1.1.1.284). Catalysed by S-(hydroxymethyl)glutathione dehydrogenase / alcohol dehydrogenase: NF551_03745.
- 3-Cresol <=> 2,3-Dihydroxytoluene. 3-Cresol + Oxygen + NADPH + H+ <=> 2,3-Dihydroxytoluene + NADP+ + H2O (R03566, EC 1.14.13.7). Catalysed by phenol 2-monooxygenase (NADPH): NF551_03620, NF551_07805.
- 3-Hydroxybenzaldehyde <=> 3-Hydroxybenzoate. 3-Hydroxybenzaldehyde + NAD+ + H2O <=> 3-Hydroxybenzoate + NADH + H+ (R07667, EC 1.2.1.28). Catalysed by benzaldehyde dehydrogenase (NAD): NF551_02345, NF551_14795.
- 4-Hydroxybenzaldehyde <=> 4-Hydroxybenzoate. 4-Hydroxybenzaldehyde + NAD+ + H2O <=> 4-Hydroxybenzoate + NADH + H+ (R01293, EC 1.2.1.28). Catalysed by benzaldehyde dehydrogenase (NAD): NF551_02345, NF551_14795.
- 4-Hydroxybenzaldehyde <=> 4-Hydroxybenzoate. 4-Hydroxybenzaldehyde + NADP+ + H2O <=> 4-Hydroxybenzoate + NADPH + H+ (R01294, EC 1.2.1.96). Catalysed by 4-hydroxybenzaldehyde dehydrogenase (NADP+): NF551_02055.
- D-Gluconic acid <=> 6-Phospho-D-gluconate. ATP + D-Gluconic acid <=> ADP + 6-Phospho-D-gluconate (R01737, EC 2.7.1.12). Catalysed by gluconokinase: NF551_03240.
- L-Aspartate 4-semialdehyde <=> (2S,4S)-4-Hydroxy-2,3,4,5-tetrahydrodipicolinate. L-Aspartate 4-semialdehyde + Pyruvate <=> (2S,4S)-4-Hydroxy-2,3,4,5-tetrahydrodipicolinate + H2O (R10147, EC 4.3.3.7). Catalysed by 4-hydroxy-tetrahydrodipicolinate synthase: dapA (NF551_01545), dapA (NF551_06025), NF551_16175.
- 2-Oxohept-3-enedioate <=> 2,4-Dihydroxyhept-2-enedioate. 2-Oxohept-3-enedioate + H2O <=> 2,4-Dihydroxyhept-2-enedioate (R04132, EC 4.2.1.-). Catalysed by 2-oxo-hept-3-ene-1,7-dioate hydratase: hpaH (NF551_03975).
- 3-Oxopimeloyl-CoA <=> Glutaryl-CoA. 3-Oxopimeloyl-CoA + CoA <=> Glutaryl-CoA + Acetyl-CoA (R05586, EC 2.3.1.16). Catalysed by acetyl-CoA acyltransferase: NF551_07365, NF551_07305.
- Urate <=> 5-Hydroxyisourate. Urate + Oxygen + H2O <=> 5-Hydroxyisourate + Hydrogen peroxide (R02106, EC 1.7.3.3). Catalysed by urate oxidase: pucL (NF551_15690).
- 5-Hydroxyisourate <=> 5-Hydroxy-2-oxo-4-ureido-2,5-dihydro-1H-imidazole-5-carboxylate. 5-Hydroxyisourate + H2O <=> 5-Hydroxy-2-oxo-4-ureido-2,5-dihydro-1H-imidazole-5-carboxylate (R06601, EC 3.5.2.17). Catalysed by 5-hydroxyisourate hydrolase: uraH (NF551_15695).
- 5-Hydroxy-2-oxo-4-ureido-2,5-dihydro-1H-imidazole-5-carboxylate <=> (S)-Allantoin. 5-Hydroxy-2-oxo-4-ureido-2,5-dihydro-1H-imidazole-5-carboxylate <=> (S)-Allantoin + CO2 (R06604, EC 4.1.1.97). Catalysed by 2-oxo-4-hydroxy-4-carboxy-5-ureidoimidazoline decarboxylase: uraD (NF551_15700).
- (S)-Allantoin <=> Allantoate. (S)-Allantoin + H2O <=> Allantoate (R02425, EC 3.5.2.5). Catalysed by allantoinase: allB (NF551_14630).
- Urea <=> HCO3- + Ammonia. Urea + 2 H2O <=> HCO3- + 2 Ammonia (R13420, EC 3.5.1.5). Catalysed by urease subunit alpha: NF551_04210, ureC (NF551_06960); urease subunit beta: NF551_04215, NF551_06965; urease subunit gamma: NF551_04220, NF551_06975.
- Ammonia <=> L-Glutamine. ATP + L-Glutamate + Ammonia <=> ADP + Orthophosphate + L-Glutamine (R00253, EC 6.3.1.2). Catalysed by glutamine synthetase: NF551_04260, NF551_06860, glnA (NF551_06885).
- (S)-Ureidoglycine <=> (S)-Ureidoglycolate. (S)-Ureidoglycine + H2O <=> (S)-Ureidoglycolate + Ammonia (R05554, EC 3.5.3.26). Catalysed by (S)-ureidoglycine aminohydrolase: NF551_14620.
- 1,3,7-Trimethyluric acid <=> 3,6,8-Trimethylallantoin. 1,3,7-Trimethyluric acid + Oxygen + 2 H2O <=> 3,6,8-Trimethylallantoin + CO2 + Hydrogen peroxide (R07981, EC 1.7.3.3). Catalysed by urate oxidase: pucL.
- Acrylic acid <=> Acrylamide. Acrylic acid + Ammonia <=> Acrylamide + H2O (R05551, EC 3.5.1.4). Catalysed by amidase: NF551_00385, NF551_03565.
- O-Succinyl-L-homoserine + Hydrogen sulfide <=> L-Homocysteine + Succinate (R01288, EC 2.5.1.48). Catalysed by cystathionine gamma-synthase: NF551_02375, NF551_13125.
- 3-Oxoadipate <=> 3-Oxoadipyl-CoA. Succinyl-CoA + 3-Oxoadipate <=> Succinate + 3-Oxoadipyl-CoA (R02990, EC 2.8.3.6). Catalysed by 3-oxoadipate CoA-transferase, alpha subunit: NF551_12835; 3-oxoadipate CoA-transferase, beta subunit: NF551_12830.
- Thiosulfate <=> Sulfite. Thiosulfate + Cyanide ion <=> Sulfite + Thiocyanate (R01931, EC 2.8.1.1). Catalysed by thiosulfate/3-mercaptopyruvate sulfurtransferase: NF551_07460, NF551_11280.
- Parapyruvate <=> Pyruvate. Parapyruvate <=> 2 Pyruvate (R00008, EC 4.1.3.17). Catalysed by 4-hydroxy-4-methyl-2-oxoglutarate aldolase: ligK (NF551_02630), NF551_03880.
- D-Glucose 1-phosphate <=> UDP-glucose. UTP + D-Glucose 1-phosphate <=> Diphosphate + UDP-glucose (R00289, EC 2.7.7.9). Catalysed by UTP--glucose-1-phosphate uridylyltransferase: galU (NF551_12375).
- 4-Carboxy-4-hydroxy-2-oxoadipate <=> Pyruvate + Oxaloacetate. 4-Carboxy-4-hydroxy-2-oxoadipate <=> Oxaloacetate + Pyruvate (R00350, EC 4.1.3.17). Catalysed by 4-hydroxy-4-methyl-2-oxoglutarate aldolase: ligK, NF551_03880.
- O-Phospho-L-serine <=> L-Serine. O-Phospho-L-serine + H2O <=> L-Serine + Orthophosphate (R00582, EC 3.1.3.3). Catalysed by phosphoserine phosphatase: serB (NF551_08455).
- Ethanol <=> Acetaldehyde. Ethanol + NAD+ <=> Acetaldehyde + NADH + H+ (R00754, EC 1.1.1.1). Catalysed by S-(hydroxymethyl)glutathione dehydrogenase / alcohol dehydrogenase: NF551_03745; alcohol dehydrogenase, propanol-preferring: NF551_02110, adhP (NF551_13310), NF551_14515.
- D-Fructose 1-phosphate <=> Glycerone phosphate. D-Fructose 1-phosphate <=> Glycerone phosphate + D-Glyceraldehyde (R02568, EC 4.1.2.13). Catalysed by fructose-bisphosphate aldolase, class II: fbaA, NF551_02930.
- alpha-D-Glucose <=> beta-D-Glucose (R01602, EC 5.1.3.3). Catalysed by aldose 1-epimerase: NF551_03655, NF551_04615.
- beta-D-Glucose <=> beta-D-Glucose 6-phosphate. ATP + beta-D-Glucose <=> ADP + beta-D-Glucose 6-phosphate (R01600, EC 2.7.1.2). Catalysed by glucokinase: NF551_02940, NF551_06665.
- beta-D-Glucose <=> beta-D-Glucose 6-phosphate. Polyphosphate + beta-D-Glucose <=> Polyphosphate + beta-D-Glucose 6-phosphate (R02187, EC 2.7.1.63). Catalysed by polyphosphate glucokinase: NF551_06840.
- alpha-D-Glucose <=> alpha-D-Glucose 6-phosphate. ATP + alpha-D-Glucose <=> ADP + alpha-D-Glucose 6-phosphate (R01786, EC 2.7.1.2). Catalysed by glucokinase: NF551_02940, NF551_06665.
- alpha-D-Glucose <=> alpha-D-Glucose 6-phosphate. Polyphosphate + alpha-D-Glucose <=> Polyphosphate + alpha-D-Glucose 6-phosphate (R02189, EC 2.7.1.63). Catalysed by polyphosphate glucokinase: NF551_06840.
- D-Glucose 1-phosphate <=> alpha-D-Glucose 6-phosphate (R00959, EC 5.4.2.2). Catalysed by phosphoglucomutase: pgm (NF551_00355).
- 4-Methoxybenzoate <=> 4-Hydroxybenzoate. 4-Methoxybenzoate + Reduced acceptor + Oxygen <=> 4-Hydroxybenzoate + Formaldehyde + Acceptor + H2O (R01306, EC 1.14.99.15). Catalysed by 4-methoxybenzoate monooxygenase (O-demethylating): NF551_15045.
- Benzoyl phosphate <=> Benzoate. Benzoyl phosphate + H2O <=> Benzoate + Orthophosphate (R01421, EC 3.6.1.7). Catalysed by acylphosphatase: NF551_05525.
- Pyridoxine <=> Pyridoxal. Pyridoxine + NADP+ <=> Pyridoxal + NADPH + H+ (R01708, EC 1.1.1.65). Catalysed by pyridoxine 4-dehydrogenase: NF551_03800.
- Pyridoxamine <=> Pyridoxal. Pyridoxamine + H2O + Oxygen <=> Pyridoxal + Ammonia + Hydrogen peroxide (R01710, EC 1.4.3.5). Catalysed by pyridoxamine 5'-phosphate oxidase: NF551_06290.
- Pyridoxine <=> Pyridoxal. Pyridoxine + Oxygen <=> Pyridoxal + Hydrogen peroxide (R01711, EC 1.4.3.5). Catalysed by pyridoxamine 5'-phosphate oxidase: NF551_06290.
- L-Homoserine <=> O-Phospho-L-homoserine. ATP + L-Homoserine <=> ADP + O-Phospho-L-homoserine (R01771, EC 2.7.1.39). Catalysed by homoserine kinase: thrB (NF551_11190).
- O-Phospho-L-homoserine <=> L-Threonine. O-Phospho-L-homoserine + H2O <=> L-Threonine + Orthophosphate (R01466, EC 4.2.3.1). Catalysed by threonine synthase: thrC (NF551_11195).
- L-Threonine <=> Glycine. L-Threonine <=> Glycine + Acetaldehyde (R00751, EC 4.1.2.48). Catalysed by threonine aldolase: NF551_07340.
- L-Homoserine <=> L-Aspartate 4-semialdehyde. L-Homoserine + NAD+ <=> L-Aspartate 4-semialdehyde + NADH + H+ (R01773, EC 1.1.1.3). Catalysed by homoserine dehydrogenase: NF551_11200.
- L-Homoserine <=> L-Aspartate 4-semialdehyde. L-Homoserine + NADP+ <=> L-Aspartate 4-semialdehyde + NADPH + H+ (R01775, EC 1.1.1.3). Catalysed by homoserine dehydrogenase: NF551_11200.
- L-Homoserine <=> O-Succinyl-L-homoserine. Succinyl-CoA + L-Homoserine <=> CoA + O-Succinyl-L-homoserine (R01777, EC 2.3.1.46). Catalysed by homoserine O-acetyltransferase/O-succinyltransferase: NF551_05560.
- Androstenedione <=> Androsta-1,4-diene-3,17-dione. Androstenedione + Acceptor <=> Androsta-1,4-diene-3,17-dione + Reduced acceptor (R09884, EC 1.3.99.4). Catalysed by 3-oxosteroid 1-dehydrogenase: NF551_13845.
- 3-Hydroxy-9,10-secoandrosta-1,3,5(10)-triene-9,17-dione <=> 3,4-Dihydroxy-9,10-secoandrosta-1,3,5(10)-triene-9,17-dione. 3-Hydroxy-9,10-secoandrosta-1,3,5(10)-triene-9,17-dione + Reduced FMN + Oxygen <=> 3,4-Dihydroxy-9,10-secoandrosta-1,3,5(10)-triene-9,17-dione + FMN + H2O (R09819, EC 1.14.14.12). Catalysed by 3-hydroxy-9,10-secoandrosta-1,3,5(10)-triene-9,17-dione monooxygenase: NF551_10710, NF551_10755.
- (S)-Lactate <=> Pyruvate. (S)-Lactate + NAD+ <=> Pyruvate + NADH + H+ (R00703, EC 1.1.1.27). Catalysed by L-lactate dehydrogenase: NF551_04035.
- 2-Dehydro-3-deoxy-L-rhamnonate <=> 2,4-Diketo-3-deoxy-L-fuconate. 2-Dehydro-3-deoxy-L-rhamnonate + NAD+ <=> 2,4-Diketo-3-deoxy-L-fuconate + NADH + H+ (R11339, EC 1.1.1.401). Catalysed by 2-dehydro-3-deoxy-L-rhamnonate dehydrogenase (NAD+): NF551_14240.
- N-Succinyl-LL-2,6-diaminoheptanedioate <=> LL-2,6-Diaminoheptanedioate. N-Succinyl-LL-2,6-diaminoheptanedioate + H2O <=> Succinate + LL-2,6-Diaminoheptanedioate (R02734, EC 3.5.1.18). Catalysed by succinyl-diaminopimelate desuccinylase: dapE (NF551_12150).
- LL-2,6-Diaminoheptanedioate <=> meso-2,6-Diaminoheptanedioate (R02735, EC 5.1.1.7). Catalysed by diaminopimelate epimerase: dapF (NF551_06095).
- meso-2,6-Diaminoheptanedioate <=> L-Lysine. meso-2,6-Diaminoheptanedioate <=> L-Lysine + CO2 (R00451, EC 4.1.1.20). Catalysed by diaminopimelate decarboxylase: lysA (NF551_11205).
- Vanillate <=> 3,4-Dihydroxybenzoate. Vanillate + Oxygen + NADH + H+ <=> 3,4-Dihydroxybenzoate + NAD+ + H2O + Formaldehyde (R05274, EC 1.14.13.82). Catalysed by vanillate monooxygenase: NF551_01670; vanillate monooxygenase ferredoxin subunit: NF551_01675.
- Vanillate <=> 3,4-Dihydroxybenzoate. Vanillate + Tetrahydrofolate <=> 3,4-Dihydroxybenzoate + 5-Methyltetrahydrofolate (R10136, EC 2.1.1.341). Catalysed by vanillate/3-O-methylgallate O-demethylase: NF551_03905, NF551_03950.
- D-Fructose <=> D-Fructose 1-phosphate. Protein N(pi)-phospho-L-histidine + D-Fructose <=> Protein histidine + D-Fructose 1-phosphate (R03232, EC 2.7.1.202). Catalysed by fructose PTS system EIIA component: NF551_12420; fructose PTS system EIIBC or EIIC component: NF551_00650.
- 2-Carboxy-2,5-dihydro-5-oxofuran-2-acetate <=> 3-Carboxy-cis,cis-muconate (R03307, EC 5.5.1.2). Catalysed by 3-carboxy-cis,cis-muconate cycloisomerase: NF551_12855.
- 2-Carboxy-2,5-dihydro-5-oxofuran-2-acetate <=> 2-Oxo-2,3-dihydrofuran-5-acetate. 2-Carboxy-2,5-dihydro-5-oxofuran-2-acetate <=> 2-Oxo-2,3-dihydrofuran-5-acetate + CO2 (R03470, EC 4.1.1.44). Catalysed by 3-oxoadipate enol-lactonase / 4-carboxymuconolactone decarboxylase: pcaC, NF551_12850.
- D-Allose 6-phosphate <=> D-Allulose 6-phosphate (R09030, EC 5.3.1.6). Catalysed by ribose 5-phosphate isomerase B: NF551_09950.
- 3-Hydroxy-3-(4-methylpent-3-en-1-yl)glutaryl-CoA <=> 7-Methyl-3-oxo-6-octenoyl-CoA. 3-Hydroxy-3-(4-methylpent-3-en-1-yl)glutaryl-CoA <=> 7-Methyl-3-oxo-6-octenoyl-CoA + Acetate (R08090, EC 4.1.3.4). Catalysed by hydroxymethylglutaryl-CoA lyase: NF551_02580.
- 7-Methyl-3-oxo-6-octenoyl-CoA <=> 5-Methylhex-4-enoyl-CoA + Acetyl-CoA. 7-Methyl-3-oxo-6-octenoyl-CoA + CoA <=> 5-Methylhex-4-enoyl-CoA + Acetyl-CoA (R08091, EC 2.3.1.16). Catalysed by acetyl-CoA acyltransferase: NF551_07365, NF551_07305.
- 5-Methyl-3-oxo-4-hexenoyl-CoA <=> 3-Methylcrotonyl-CoA. 5-Methyl-3-oxo-4-hexenoyl-CoA + CoA <=> 3-Methylcrotonyl-CoA + Acetyl-CoA (R08095, EC 2.3.1.16). Catalysed by acetyl-CoA acyltransferase: NF551_07365, NF551_07305.
- 4-Hydroxyphenylglyoxylate <=> 4-Hydroxybenzaldehyde. 4-Hydroxyphenylglyoxylate <=> 4-Hydroxybenzaldehyde + CO2 (R02672, EC 4.1.1.7). Catalysed by benzoylformate decarboxylase: mdlC (NF551_03460).
- O-Phospho-L-serine <=> 3-Phosphonooxypyruvate. O-Phospho-L-serine + 2-Oxoglutarate <=> 3-Phosphonooxypyruvate + L-Glutamate (R04173, EC 2.6.1.52). Catalysed by phosphoserine aminotransferase: serC (NF551_02860).
- 2,3,4,5-Tetrahydrodipicolinate <=> (2S,4S)-4-Hydroxy-2,3,4,5-tetrahydrodipicolinate. 2,3,4,5-Tetrahydrodipicolinate + NAD+ + H2O <=> (2S,4S)-4-Hydroxy-2,3,4,5-tetrahydrodipicolinate + NADH + H+ (R04198, EC 1.17.1.8). Catalysed by 4-hydroxy-tetrahydrodipicolinate reductase: dapB (NF551_06005).
- 2,3,4,5-Tetrahydrodipicolinate <=> (2S,4S)-4-Hydroxy-2,3,4,5-tetrahydrodipicolinate. 2,3,4,5-Tetrahydrodipicolinate + NADP+ + H2O <=> (2S,4S)-4-Hydroxy-2,3,4,5-tetrahydrodipicolinate + NADPH + H+ (R04199, EC 1.17.1.8). Catalysed by 4-hydroxy-tetrahydrodipicolinate reductase: dapB.
- 2,3,4,5-Tetrahydrodipicolinate <=> N-Succinyl-2-L-amino-6-oxoheptanedioate. Succinyl-CoA + 2,3,4,5-Tetrahydrodipicolinate + H2O <=> CoA + N-Succinyl-2-L-amino-6-oxoheptanedioate (R04365, EC 2.3.1.117). Catalysed by 2,3,4,5-tetrahydropyridine-2,6-dicarboxylate N-succinyltransferase: dapD (NF551_12155).
- N-Succinyl-LL-2,6-diaminoheptanedioate <=> N-Succinyl-2-L-amino-6-oxoheptanedioate. N-Succinyl-LL-2,6-diaminoheptanedioate + 2-Oxoglutarate <=> N-Succinyl-2-L-amino-6-oxoheptanedioate + L-Glutamate (R04475, EC 2.6.1.17). Catalysed by acetylornithine/N-succinyldiaminopimelate aminotransferase: NF551_06265; N-succinyldiaminopimelate aminotransferase: NF551_10405.
- 4-Carboxy-4-hydroxy-2-oxoadipate <=> (1E,3E)-4-Hydroxybuta-1,3-diene-1,2,4-tricarboxylate. 4-Carboxy-4-hydroxy-2-oxoadipate <=> (1E)-4-Oxobut-1-ene-1,2,4-tricarboxylate + H2O (R04478, EC 4.2.1.83). Catalysed by 4-oxalmesaconate hydratase: NF551_02625.
- (1E,3E)-4-Hydroxybuta-1,3-diene-1,2,4-tricarboxylate <=> (1E)-4-Oxobut-1-ene-1,2,4-tricarboxylate. (1E)-4-Oxobut-1-ene-1,2,4-tricarboxylate <=> (1E,3E)-4-Hydroxybuta-1,3-diene-1,2,4-tricarboxylate (R07839, EC 5.3.2.8). Catalysed by 4-oxalomesaconate tautomerase: NF551_02620.
- 3-Sulfocatechol <=> 2-Hydroxymuconate. 3-Sulfocatechol + Oxygen + H2O <=> 2-Hydroxymuconate + Sulfite (R07795, EC 1.13.11.2). Catalysed by catechol 2,3-dioxygenase: NF551_01615; catechol 2,3-dioxygenase: NF551_10290.
- Chloroacetaldehyde <=> Chloroacetic acid. Chloroacetaldehyde + NAD+ + H2O <=> Chloroacetic acid + NADH + H+ (R05286, EC 1.2.1.3). Catalysed by aldehyde dehydrogenase (NAD+): NF551_00350.
- Chloroacetic acid <=> Glycolate. Chloroacetic acid + H2O <=> Glycolate + Hydrochloric acid (R05287, EC 3.8.1.3). Catalysed by haloacetate dehalogenase: NF551_09315.
- trans-3-Chloro-2-propene-1-ol <=> trans-3-Chloroallyl aldehyde. trans-3-Chloro-2-propene-1-ol + NAD+ <=> trans-3-Chloroallyl aldehyde + NADH + H+ (R05233, EC 1.1.1.1). Catalysed by S-(hydroxymethyl)glutathione dehydrogenase / alcohol dehydrogenase: NF551_03745; alcohol dehydrogenase, propanol-preferring: NF551_02110, adhP, NF551_14515.
- trans-3-Chloroallyl aldehyde <=> trans-3-Chloroacrylic acid. trans-3-Chloroallyl aldehyde + H2O <=> trans-3-Chloroacrylic acid + 2 H+ (R05237, EC 1.2.1.3). Catalysed by aldehyde dehydrogenase (NAD+): NF551_00350.
- cis-3-Chloro-2-propene-1-ol <=> cis-3-Chloroallyl aldehyde. cis-3-Chloro-2-propene-1-ol + NAD+ <=> cis-3-Chloroallyl aldehyde + NADH + H+ (R05234, EC 1.1.1.1). Catalysed by S-(hydroxymethyl)glutathione dehydrogenase / alcohol dehydrogenase: NF551_03745; alcohol dehydrogenase, propanol-preferring: NF551_02110, adhP, NF551_14515.
- cis-3-Chloroallyl aldehyde <=> cis-3-Chloroacrylic acid. cis-3-Chloroallyl aldehyde + H2O <=> cis-3-Chloroacrylic acid + 2 H+ (R05238, EC 1.2.1.3). Catalysed by aldehyde dehydrogenase (NAD+): NF551_00350.
- 3-Vinylcatechol <=> 2-Hydroxy-6-oxoocta-2,4,7-trienoate. 3-Vinylcatechol + Oxygen <=> 2-Hydroxy-6-oxoocta-2,4,7-trienoate (R05404, EC 1.13.11.2). Catalysed by catechol 2,3-dioxygenase: NF551_01615; catechol 2,3-dioxygenase: NF551_10290.
- Benzoylacetyl-CoA <=> Benzoyl-CoA. Benzoylacetyl-CoA + CoA <=> Benzoyl-CoA + Acetyl-CoA (R05506, EC 2.3.1.16). Catalysed by acetyl-CoA acyltransferase: NF551_07365, NF551_07305.
- Phenylpropanoate <=> trans-Cinnamate. Phenylpropanoate + NAD+ <=> trans-Cinnamate + NADH + H+ (R02252, EC 1.3.1.31). Catalysed by 2-enoate reductase: NF551_03520.
- Phenylpropanoate <=> cis-3-(Carboxy-ethyl)-3,5-cyclo-hexadiene-1,2-diol. Phenylpropanoate + Oxygen + NADH + H+ <=> cis-3-(Carboxy-ethyl)-3,5-cyclo-hexadiene-1,2-diol + NAD+ (R06782, EC 1.14.12.19). Catalysed by 3-phenylpropionate/trans-cinnamate dioxygenase ferredoxin reductase component: NF551_14465, NF551_15035; 3-phenylpropionate/trans-cinnamate dioxygenase ferredoxin component: NF551_14470.
- 4-Chlorocatechol <=> 5-Chloro-2-hydroxymuconic semialdehyde. 4-Chlorocatechol + Oxygen <=> 5-Chloro-2-hydroxymuconic semialdehyde (R05406, EC 1.13.11.2). Catalysed by catechol 2,3-dioxygenase: NF551_01615; catechol 2,3-dioxygenase: NF551_10290.
- 1-Hydroxymethylnaphthalene <=> 1-Naphthaldehyde. 1-Hydroxymethylnaphthalene + NAD+ <=> 1-Naphthaldehyde + NADH + H+ (R06917, EC 1.1.1.1). Catalysed by S-(hydroxymethyl)glutathione dehydrogenase / alcohol dehydrogenase: NF551_03745; alcohol dehydrogenase, propanol-preferring: NF551_02110, adhP, NF551_14515.
- (2-Naphthyl)methanol <=> 2-Naphthaldehyde. (2-Naphthyl)methanol + NAD+ <=> 2-Naphthaldehyde + NADH + H+ (R06927, EC 1.1.1.1). Catalysed by S-(hydroxymethyl)glutathione dehydrogenase / alcohol dehydrogenase: NF551_03745; alcohol dehydrogenase, propanol-preferring: NF551_02110, adhP, NF551_14515.
- 2-Phenylacetamide <=> Phenylacetic acid. 2-Phenylacetamide + H2O <=> Phenylacetic acid + Ammonia (R02540, EC 3.5.1.4). Catalysed by amidase: NF551_00385, NF551_03565.
- alpha-Oxo-benzeneacetic acid <=> Benzaldehyde. alpha-Oxo-benzeneacetic acid <=> Benzaldehyde + CO2 (R01764, EC 4.1.1.7). Catalysed by benzoylformate decarboxylase: mdlC.
- Thiobenzamide <=> Thiobenzamide S-oxide. Thiobenzamide + Oxygen + NADPH + H+ <=> Thiobenzamide S-oxide + NADP+ + H2O (R07836, EC 1.14.13.-). Catalysed by monooxygenase: NF551_01390.
- Thiobenzamide S-oxide <=> Thiobenzamide S,S-dioxide. Thiobenzamide S-oxide + NADPH + H+ + Oxygen <=> Thiobenzamide S,S-dioxide + NADP+ + H2O (R07837, EC 1.14.13.-). Catalysed by monooxygenase: NF551_01390.
- Benzamide <=> Benzoate. Benzamide + H2O <=> Benzoate + Ammonia (R05590, EC 3.5.1.4). Catalysed by amidase: NF551_00385, NF551_03565.
- Links (R)-(+)-Citronellal and Citronellate. (R)-(+)-Citronellal + NAD+ + H2O <=> Citronellate + NADH + H+ (R08087, EC 1.2.1.-). Catalysed by citronellol/citronellal dehydrogenase: NF551_05270.
- Links (S)-(-)-Citronellal and Citronellate. (S)-(-)-Citronellal + NAD+ + H2O <=> Citronellate + NADH + H+ (R08096, EC 1.2.1.-). Catalysed by citronellol/citronellal dehydrogenase: NF551_05270.
- 3-O-Methylgallate <=> 2-Pyrone-4,6-dicarboxylate. 3-O-Methylgallate + Oxygen <=> 2-Pyrone-4,6-dicarboxylate + Methanol (R04280, EC 1.13.11.8). Catalysed by protocatechuate 4,5-dioxygenase, alpha chain: NF551_03855; protocatechuate 4,5-dioxygenase, beta chain: NF551_03860.
- 3-O-Methylgallate <=> Gallate. 3-O-Methylgallate + Tetrahydrofolate <=> Gallate + 5-Methyltetrahydrofolate (R09271, EC 2.1.1.341). Catalysed by vanillate/3-O-methylgallate O-demethylase: NF551_03905, NF551_03950.
- Gallate <=> (1E)-4-Oxobut-1-ene-1,2,4-tricarboxylate. Gallate + Oxygen <=> (1E)-4-Oxobut-1-ene-1,2,4-tricarboxylate (R09565, EC 1.13.11.8). Catalysed by protocatechuate 4,5-dioxygenase, alpha chain: NF551_03855; protocatechuate 4,5-dioxygenase, beta chain: NF551_03860.
- 3-O-Methylgallate <=> 4-Carboxy-2-hydroxy-6-methoxy-6-oxohexa-2,4-dienoate. 3-O-Methylgallate + Oxygen <=> 4-Carboxy-2-hydroxy-6-methoxy-6-oxohexa-2,4-dienoate (R09272, EC 1.13.11.8). Catalysed by protocatechuate 4,5-dioxygenase, alpha chain: NF551_03855; protocatechuate 4,5-dioxygenase, beta chain: NF551_03860.
- 5alpha-Androstane-3,17-dione <=> Androstenedione. 5alpha-Androstane-3,17-dione + Acceptor <=> Androstenedione + Reduced acceptor (R01834, EC 1.3.99.5). Catalysed by 3-oxo-5alpha-steroid 4-dehydrogenase: NF551_01370.
- Links beta-Citronellol and (R)-(+)-Citronellal. beta-Citronellol + NAD+ <=> (R)-(+)-Citronellal + NADH + H+ (R10125, EC 1.1.1.-). Catalysed by citronellol/citronellal dehydrogenase: NF551_05270.
- Links (-)-Citronellol and (S)-(-)-Citronellal. (-)-Citronellol + NAD+ <=> (S)-(-)-Citronellal + NADH + H+ (R10126, EC 1.1.1.-). Catalysed by citronellol/citronellal dehydrogenase: NF551_05270.
- 3,3'-Bipyridine-2,2',5,5',6,6'-hexol <=> Blue pigment. 3,3'-Bipyridine-2,2',5,5',6,6'-hexol + NAD+ <=> Blue pigment + NADH + H+ (R10131, EC 1.1.1.328). Catalysed by nicotine blue oxidoreductase: NF551_13290.
- 3,3'-Bipyridine-2,2',5,5',6,6'-hexol <=> Blue pigment. 3,3'-Bipyridine-2,2',5,5',6,6'-hexol + NADP+ <=> Blue pigment + NADPH + H+ (R10132, EC 1.1.1.328). Catalysed by nicotine blue oxidoreductase: NF551_13290.
- Methanesulfonic acid <=> Sulfite. Methanesulfonic acid + Reduced FMN + Oxygen <=> FMN + Sulfite + H2O + Formaldehyde (R10206, EC 1.14.14.34, 1.14.14.5). Catalysed by FMN reductase: NF551_03190.
- 4-Hydroxy-3-methylbenzaldehyde <=> 4-Hydroxy-3-methylbenzoate. 4-Hydroxy-3-methylbenzaldehyde + NADP+ + H2O <=> 4-Hydroxy-3-methylbenzoate + NADPH + H+ (R11195, EC 1.2.1.96). Catalysed by 4-hydroxybenzaldehyde dehydrogenase (NADP+): NF551_02055.
- cis-4-Hydroxycyclohexane-1-carboxylate <=> 4-Oxocyclohexanecarboxylate. cis-4-Hydroxycyclohexane-1-carboxylate + NAD+ <=> 4-Oxocyclohexanecarboxylate + NADH + H+ (R13283, EC 1.1.1.438). Catalysed by cis-4-hydroxycyclohexanecarboxylate dehydrogenase: NF551_15315.
- 4-Oxocyclohexanecarboxylate <=> 4-Oxocyclohex-2-ene-1-carboxylate. 4-Oxocyclohexanecarboxylate + Oxygen <=> 4-Oxocyclohex-2-ene-1-carboxylate + Hydrogen peroxide (R13285, EC 1.17.3.5). Catalysed by 4-oxocyclohexanecarboxylate 2-dehydrogenase: NF551_15335.
- 4-Oxocyclohex-2-ene-1-carboxylate <=> 4-Oxocyclohex-2,5-dienecarboxylate (R13325). Catalysed by 4-oxocyclohex-2-ene-1-carboxylate desaturase: NF551_15320.
- 3,24-Dioxocholest-4-en-26-oyl-CoA <=> 3-Oxochol-4-en-24-oyl-CoA. 3,24-Dioxocholest-4-en-26-oyl-CoA + CoA <=> 3-Oxochol-4-en-24-oyl-CoA + Propanoyl-CoA (R13467, EC 2.3.1.16). Catalysed by acetyl-CoA acyltransferase: NF551_07365, NF551_07305.
- 3,22-Dioxochol-4-en-24-oyl-CoA <=> 3-Oxopregnene-20-carboxyl-CoA. 3,22-Dioxochol-4-en-24-oyl-CoA + CoA <=> 3-Oxopregnene-20-carboxyl-CoA + Acetyl-CoA (R13471, EC 2.3.1.16). Catalysed by acetyl-CoA acyltransferase: NF551_07365, NF551_07305.
- 3-[(3aS,4S,5R,7aS)-5-Hydroxy-7a-methyl-1-oxooctahydro-1H-inden-4-yl]-3-oxopropanoyl-CoA <=> (3aS,4S,5R,7aS)-5-Hydroxy-7a-methyl-1-oxooctahydro-1H-indene-4-carboxyl-CoA + Acetyl-CoA. 3-[(3aS,4S,5R,7aS)-5-Hydroxy-7a-methyl-1-oxooctahydro-1H-inden-4-yl]-3-oxopropanoyl-CoA + CoA <=> (3aS,4S,5R,7aS)-5-Hydroxy-7a-methyl-1-oxooctahydro-1H-indene-4-carboxyl-CoA + Acetyl-CoA (R13479, EC 2.3.1.16). Catalysed by acetyl-CoA acyltransferase: NF551_07365, NF551_07305.
- 9-Carboxy-6-methyl-3,7-dioxononanoyl-CoA <=> 7-Carboxy-4-methyl-5-oxoheptanoyl-CoA. 9-Carboxy-6-methyl-3,7-dioxononanoyl-CoA + CoA <=> 7-Carboxy-4-methyl-5-oxoheptanoyl-CoA + Acetyl-CoA (R13483, EC 2.3.1.16). Catalysed by acetyl-CoA acyltransferase: NF551_07365, NF551_07305.

## Other genes on the map
- NF551_15040: (2Fe-2S)-binding protein [K04755]
- NF551_15345: SDR family oxidoreductase [K27673; EC 1.1.1.226]

## Modules complete in this genome
- Pentose phosphate pathway (Pentose phosphate cycle) (M00004)
- Pentose phosphate pathway, oxidative phase, glucose-6P => ribulose-5P (M00006)
- Pentose phosphate pathway, non-oxidative phase, fructose-6P => ribose-5P (M00007)
- Phosphate acetyltransferase-acetate kinase pathway, acetyl-CoA => acetate (M00579)
- Methylcitrate cycle (M00982)

## Related pathways
- Glycolysis / Gluconeogenesis; Citrate cycle (TCA cycle); Pentose phosphate pathway; Fructose and mannose metabolism; Purine metabolism; Glycine, serine and threonine metabolism; Lysine biosynthesis; Lysine degradation; Tyrosine metabolism; Phenylalanine metabolism; Chlorocyclohexane and chlorobenzene degradation; Benzoate degradation; Inositol phosphate metabolism; Pyruvate metabolism; Xylene degradation; Toluene degradation; Polycyclic aromatic hydrocarbon degradation; Chloroalkane and chloroalkene degradation; Naphthalene degradation; Aminobenzoate degradation; Glyoxylate and dicarboxylate metabolism; Styrene degradation; Methane metabolism; Carbon fixation by Calvin cycle; Other carbon fixation pathways; Vitamin B6 metabolism; Nicotinate and nicotinamide metabolism; Pinene, camphor and geraniol degradation; Nitrogen metabolism; Sulfur metabolism; Steroid degradation
